Alanine, aspartate and glutamate metabolism in Thermofilum pendens (strain Hrk 5)
Subsystem of Path2Models BMID000000141840, a genome-scale metabolic model of Thermofilum pendens (strain Hrk 5). It holds 19 reactions and 21 genes.
The model assigns no subsystems; reactions are grouped by the KEGG pathway of their KEGG reaction, so a group may be only a fragment of its pathway. Arrows are two-way because the pipeline did not curate directions.

- H(+) + N-carbamoyl-L-aspartate(2-) + phosphate <-> carbamoyl phosphate(2-) + L-aspartate(1-) in the intracellular. carbamoyl-phosphate:L-aspartate carbamoyltransferase (EC 2.1.3.2), encoded by pyrB or pyrI or MetaCyc_GHSG_1211_MONOMER or MetaCyc_GHSG_1212_MONOMER.
- oxaloacetate + L-glutamate <-> 2-oxoglutarate + L-aspartate(1-) in the intracellular. L-Aspartate:2-oxoglutarate aminotransferase (EC 2.6.1.1), encoded by TPEN_RS00410 or TPEN_RS01270 or TPEN_RS07255 or TPEN_RS08495.
- H(+) + 2-oxoglutarate + L-glutamine zwitterion + NADPH <-> NADP(+) + 2 L-glutamate in the intracellular. L-Glutamate:NADP+ oxidoreductase (transaminating) (EC 1.4.1.13), encoded by TPEN_RS09005 or TPEN_RS00410 or TPEN_RS01270 or TPEN_RS04340 or TPEN_RS07255 or TPEN_RS08495 or MetaCyc_GHSG_1822_MONOMER.
- H(+) + NADH(2-) + 2-oxoglutarate + L-glutamine zwitterion <-> NAD(+) + 2 L-glutamate in the intracellular. L-glutamate:NAD+ oxidoreductase (transaminating) (EC 1.4.1.14), encoded by TPEN_RS09005 or TPEN_RS00410 or TPEN_RS01270 or TPEN_RS04340 or TPEN_RS07255 or TPEN_RS08495 or MetaCyc_GHSG_1822_MONOMER.
- H2O + NAD(+) + L-glutamate <-> H(+) + NADH(2-) + NH4(+) + 2-oxoglutarate in the intracellular. L-glutamate:NAD+ oxidoreductase (deaminating) (EC 1.4.1.2, 1.4.1.3, 1.4.1.4), encoded by TPEN_RS04340 or TPEN_RS00410 or TPEN_RS01270 or TPEN_RS07255 or TPEN_RS08495 or TPEN_RS09005.
- H2O + NADP(+) + L-glutamate <-> H(+) + NH4(+) + 2-oxoglutarate + NADPH in the intracellular. L-Glutamate:NADP+ oxidoreductase (deaminating) (EC 1.4.1.13, 1.4.1.2, 1.4.1.3, 1.4.1.4), encoded by TPEN_RS04340 or TPEN_RS00410 or TPEN_RS01270 or TPEN_RS07255 or TPEN_RS08495 or TPEN_RS09005 or MetaCyc_GHSG_1822_MONOMER.
- 4-oxobutanoate + L-glutamate <-> 4-aminobutanoate + 2-oxoglutarate in the intracellular. 4-aminobutanoate:2-oxoglutarate aminotransferase (EC 2.6.1.19), encoded by TPEN_RS02795 or MetaCyc_GHSG_569_MONOMER.
- 4-oxobutanoate + L-alanine zwitterion <-> 4-aminobutanoate + pyruvate in the intracellular. 4-aminobutyrate transaminase (pyruvate dependent) (EC 2.6.1.-, 2.6.1.96), encoded by TPEN_RS02795.
- pyruvate + L-glutamate <-> 2-oxoglutarate + L-alanine zwitterion in the intracellular. L-Alanine:2-oxoglutarate aminotransferase (EC 2.6.1.2), encoded by TPEN_RS00410 or TPEN_RS01270 or TPEN_RS07255 or TPEN_RS08495 or MetaCyc_GHSG_27_MONOMER.
- H(+) + L-glutamine zwitterion + ADP + phosphate <-> NH4(+) + ATP + L-glutamate in the intracellular. L-Glutamate:ammonia ligase (ADP-forming) (EC 6.3.1.2), encoded by TPEN_RS05605 or MetaCyc_GHSG_1143_MONOMER.
- L-glutamine zwitterion + beta-D-fructofuranose 6-phosphate(2-) <-> 2-ammonio-2-deoxy-D-glucopyranose 6-phosphate(1-) + L-glutamate in the intracellular. L-glutamine:D-fructose-6-phosphate isomerase (deaminating) (EC 2.6.1.16), encoded by glmS or glmS or MetaCyc_GHSG_87_MONOMER.
- H2O + L-glutamine zwitterion <-> NH4(+) + L-glutamate in the intracellular. L-Glutamine amidohydrolase (EC 1.4.1.13, 1.4.7.1, 3.5.1.2, 3.5.1.38, 4.3.3.6, 6.3.5.4, 6.3.5.5), encoded by TPEN_RS05605 or MetaCyc_GHSG_121_MONOMER or MetaCyc_GHSG_1193_MONOMER or MetaCyc_GHSG_1822_MONOMER.
- H2O + ATP + L-glutamine zwitterion + L-aspartate(1-) <-> H(+) + diphosphate(3-) + AMP + L-asparagine zwitterion + L-glutamate in the intracellular. L-aspartate:L-glutamine amido-ligase (AMP-forming) (EC 6.3.5.4), encoded by TPEN_RS09005.
- H2O + 2 ATP + L-glutamine zwitterion + bicarbonate <-> 2 H(+) + carbamoyl phosphate(2-) + 2 ADP + L-glutamate + phosphate in the intracellular. hydrogen-carbonate:L-glutamine amido-ligase (ADP-forming, carbamate-phosphorylating) (EC 6.3.5.5), encoded by MetaCyc_GHSG_121_MONOMER.
- 3 H(+) + carbamoyl phosphate(2-) + 2 ADP + phosphate <-> CO(2) + NH4(+) + H2O + 2 ATP in the intracellular. Carbon-dioxide:ammonia ligase (ADP-forming,carbamate-phosphorylating) (EC 6.3.4.16), encoded by arcC.
- H(+) + diphosphate(3-) + AMP + (N(omega)-L-arginino)succinate(1-) <-> L-citrulline zwitterion + ATP + L-aspartate(1-) in the intracellular. L-Citrulline:L-aspartate ligase (AMP-forming) (EC 6.3.4.5), no gene assigned.
- H(+) + IMP(2-) + L-aspartate(1-) + GTP <-> 2 H(+) + GDP(2-) + N(6)-(1,2-dicarboxylatoethyl)-AMP(4-) + phosphate in the intracellular. IMP:L-aspartate ligase (GDP-forming) (EC 6.3.4.4), no gene assigned.
- AMP + fumarate(2-) <-> N(6)-(1,2-dicarboxylatoethyl)-AMP(4-) in the intracellular. N6-(1,2-dicarboxyethyl)AMP AMP-lyase (fumarate-forming) (EC 4.3.2.2), no gene assigned.
- L-argininium(1+) + fumarate(2-) <-> (N(omega)-L-arginino)succinate(1-) in the intracellular. 2-(Nomega-L-arginino)succinate arginine-lyase (fumarate-forming) (EC 4.3.2.1), no gene assigned.